Pathway: Metabolic pathways - Escherichia coli clone D i14 (part 6 of 10)
KEGG pathway elc01100
Organism: Escherichia coli clone D i14 (Prokaryotes > Bacteria > Enterobacteria > Escherichia)
Genes are placed on KEGG's reference pathway by orthology. The organism may not use every step.

De novo pyrimidine biosynthesis, glutamine (+ PRPP) => UMP (module M00051, partly present)
1. L-Glutamine <=> Carbamoyl phosphate. 2 ATP + L-Glutamine + HCO3- + H2O <=> 2 ADP + Orthophosphate + L-Glutamate + Carbamoyl phosphate (R00575, EC 6.3.5.5). Catalysed by carbamoyl-phosphate synthase large subunit: carB (i14_0034); carbamoyl-phosphate synthase small subunit: carA (i14_0033).
2. Carbamoyl phosphate <=> N-Carbamoyl-L-aspartate. Carbamoyl phosphate + L-Aspartate <=> Orthophosphate + N-Carbamoyl-L-aspartate (R01397, EC 2.1.3.2). Catalysed by aspartate carbamoyltransferase catalytic subunit: pyrB (i14_4849); aspartate carbamoyltransferase regulatory subunit: pyrI (i14_4848).
3. N-Carbamoyl-L-aspartate <=> (S)-Dihydroorotate. (S)-Dihydroorotate + H2O <=> N-Carbamoyl-L-aspartate (R01993, EC 3.5.2.3). Catalysed by dihydroorotase: pyrC (i14_1214).
4. (S)-Dihydroorotate <=> Orotate. (S)-Dihydroorotate + Quinone <=> Orotate + Hydroquinone (R01868, EC 1.3.5.2). Catalysed by dihydroorotate dehydrogenase: pyrD (i14_0989).
5. Orotate + 5-Phospho-alpha-D-ribose 1-diphosphate <=> Orotidine 5'-phosphate. Orotidine 5'-phosphate + Diphosphate <=> Orotate + 5-Phospho-alpha-D-ribose 1-diphosphate (R01870, EC 2.4.2.10). Catalysed by orotate phosphoribosyltransferase: pyrE (i14_4128).
6. Orotidine 5'-phosphate <=> UMP. Reaction R00965. No gene is listed for this step.

Pyrimidine degradation, uracil => beta-alanine, thymine => 3-aminoisobutanoate (module M00046, partly present)
1. Uracil <=> 5,6-Dihydrouracil. 5,6-Dihydrouracil + NAD+ <=> Uracil + NADH + H+ (R00977, EC 1.3.1.1). Catalysed by dihydropyrimidine dehydrogenase (NAD+) subunit PreT: yeiT (i14_2478); dihydropyrimidine dehydrogenase (NAD+) subunit PreA: yeiA (i14_2479).
2. 5,6-Dihydrouracil <=> 3-Ureidopropionate. 5,6-Dihydrouracil + H2O <=> 3-Ureidopropionate (R02269, EC 3.5.2.2). Catalysed by dihydropyrimidinase: ygeZ (i14_3170).
3. 3-Ureidopropionate <=> beta-Alanine. Reaction R00905. No gene is listed for this step.
4. New starting compound: Thymine <=> (R)-5,6-Dihydrothymine. (R)-5,6-Dihydrothymine + NAD+ <=> Thymine + NADH + H+ (R11026, EC 1.3.1.1). Catalysed by dihydropyrimidine dehydrogenase (NAD+) subunit PreT: yeiT; dihydropyrimidine dehydrogenase (NAD+) subunit PreA: yeiA.
5. (R)-5,6-Dihydrothymine <=> (R)-3-Ureidoisobutyrate. (R)-5,6-Dihydrothymine + H2O <=> (R)-3-Ureidoisobutyrate (R03055, EC 3.5.2.2). Catalysed by dihydropyrimidinase: ygeZ.
6. (R)-3-Ureidoisobutyrate <=> (R)-3-Amino-2-methylpropanoate. Reaction R04666. No gene is listed for this step.

C1-unit interconversion, prokaryotes (module M00140, partly present)
1. Tetrahydrofolate <=> 5,10-Methylenetetrahydrofolate. 5,10-Methylenetetrahydrofolate + Glycine + H2O <=> Tetrahydrofolate + L-Serine (R00945, EC 2.1.2.1). Catalysed by glycine hydroxymethyltransferase: glyA (i14_2868).
2. 5,10-Methylenetetrahydrofolate <=> 5,10-Methenyltetrahydrofolate. 5,10-Methylenetetrahydrofolate + NADP+ <=> 5,10-Methenyltetrahydrofolate + NADPH (R01220, EC 1.5.1.5). Catalysed by methylenetetrahydrofolate dehydrogenase (NADP+) / methenyltetrahydrofolate cyclohydrolase: folD (i14_0620).
3. 5,10-Methenyltetrahydrofolate <=> 10-Formyltetrahydrofolate. 5,10-Methenyltetrahydrofolate + H2O <=> 10-Formyltetrahydrofolate + H+ (R01655, EC 3.5.4.9). Catalysed by methylenetetrahydrofolate dehydrogenase (NADP+) / methenyltetrahydrofolate cyclohydrolase: folD.
4. 10-Formyltetrahydrofolate <=> Tetrahydrofolate. Reaction R00943. No gene is listed for this step.

Isoleucine biosynthesis, pyruvate => 2-oxobutanoate (module M00535, partly present)
1. Pyruvate <=> (R)-2-Methylmalate. Reaction R07399. No gene is listed for this step.
2. (R)-2-Methylmalate <=> 2-Methylmaleate. (R)-2-Methylmalate <=> 2-Methylmaleate + H2O (R03896, EC 4.2.1.35). Catalysed by 3-isopropylmalate/(R)-2-methylmalate dehydratase large subunit: leuC; 3-isopropylmalate/(R)-2-methylmalate dehydratase small subunit: leuD.
3. 2-Methylmaleate <=> D-erythro-3-Methylmalate. 2-Methylmaleate + H2O <=> D-erythro-3-Methylmalate (R03898, EC 4.2.1.35). Catalysed by 3-isopropylmalate/(R)-2-methylmalate dehydratase large subunit: leuC; 3-isopropylmalate/(R)-2-methylmalate dehydratase small subunit: leuD.
4. D-erythro-3-Methylmalate <=> 2-Oxobutanoate. 2-Oxobutanoate + CO2 + NADH + H+ <=> D-erythro-3-Methylmalate + NAD+ (R00994, EC 1.1.1.85). Catalysed by 3-isopropylmalate dehydrogenase: leuB.

Cysteine biosynthesis, methionine => cysteine (module M00609, partly present)
1. L-Methionine <=> S-Adenosyl-L-methionine. Orthophosphate + Diphosphate + S-Adenosyl-L-methionine <=> ATP + L-Methionine + H2O (R00177, EC 2.5.1.6). Catalysed by S-adenosylmethionine synthetase: metK (i14_3246).
2. S-Adenosyl-L-methionine <=> S-Adenosyl-L-homocysteine. Reaction R10404. No gene is listed for this step.
3. S-Adenosyl-L-homocysteine <=> S-Ribosyl-L-homocysteine. S-Adenosyl-L-homocysteine + H2O <=> S-Ribosyl-L-homocysteine + Adenine (R00194, EC 3.2.2.9). Catalysed by adenosylhomocysteine nucleosidase: pfs (i14_0180).
4. S-Ribosyl-L-homocysteine <=> L-Homocysteine. S-Ribosyl-L-homocysteine <=> (S)-4,5-Dihydroxypentane-2,3-dione + L-Homocysteine (R01291, EC 4.4.1.21). Catalysed by S-ribosylhomocysteine lyase: ygaG (i14_2974).
5. L-Homocysteine <=> L-Cystathionine. Reaction R10305. No gene is listed for this step.
6. L-Cystathionine <=> L-Cysteine. Reaction R01001. No gene is listed for this step.

Sulfoquinovose degradation, sulfoglycolytic Embden-Meyerhof pathway, beta-sulfoquinovose => (S)-DHPS (module M01049, partly present)
1. 6-Sulfo-beta-D-quinovose <=> 6-Deoxy-6-sulfo-D-fructose. Reaction R10765. No gene is listed for this step.
2. 6-Deoxy-6-sulfo-D-fructose <=> 6-Deoxy-6-sulfo-D-fructose 1-phosphate. ATP + 6-Deoxy-6-sulfo-D-fructose <=> ADP + 6-Deoxy-6-sulfo-D-fructose 1-phosphate (R10970, EC 2.7.1.184). Catalysed by sulfofructose kinase: yihV (i14_4418).
3. 6-Deoxy-6-sulfo-D-fructose 1-phosphate <=> (2S)-3-Sulfolactaldehyde. 6-Deoxy-6-sulfo-D-fructose 1-phosphate <=> Glycerone phosphate + (2S)-3-Sulfolactaldehyde (R10760, EC 4.1.2.57). Catalysed by sulfofructosephosphate aldolase: yihT (i14_4421).
4. (2S)-3-Sulfolactaldehyde <=> (2S)-2,3-Dihydroxypropane-1-sulfonate. (2S)-2,3-Dihydroxypropane-1-sulfonate + NAD+ <=> (2S)-3-Sulfolactaldehyde + NADH + H+ (R10719, EC 1.1.1.373). Catalysed by 4-hydroxybutyrate dehydrogenase / sulfolactaldehyde 3-reductase: yihU (i14_4419).

GDP-DDmanHep biosynthesis, sedoheptulose-7P => GDP-DDmanHep (module M01028, partly present)
1. Sedoheptulose 7-phosphate <=> D-glycero-alpha-D-manno-Heptose 7-phosphate (R09769, EC 5.3.1.28). Catalysed by D-sedoheptulose 7-phosphate isomerase: gmhA.
2. D-glycero-alpha-D-manno-Heptose 7-phosphate <=> D-glycero-alpha-D-manno-Heptose 1,7-bisphosphate. Reaction R09770. No gene is listed for this step.
3. D-glycero-alpha-D-manno-Heptose 1,7-bisphosphate <=> D-glycero-alpha-D-manno-Heptose 1-phosphate. D-glycero-alpha-D-manno-Heptose 1,7-bisphosphate + H2O <=> D-glycero-alpha-D-manno-Heptose 1-phosphate + Orthophosphate (R09771, EC 3.1.3.83). Catalysed by D-glycero-D-manno-heptose 1,7-bisphosphate phosphatase: yaeD.
4. D-glycero-alpha-D-manno-Heptose 1-phosphate <=> GDP-D-glycero-alpha-D-manno-heptose. Reaction R09772. No gene is listed for this step.

Further reactions
- 3-Hydroxypropionyl-CoA <=> Propenoyl-CoA. 3-Hydroxypropionyl-CoA <=> Propenoyl-CoA + H2O (R03045, EC 4.2.1.17). Catalysed by 3-hydroxyacyl-CoA dehydrogenase / enoyl-CoA hydratase / 3-hydroxybutyryl-CoA epimerase: fadJ; 3-hydroxyacyl-CoA dehydrogenase / enoyl-CoA hydratase / 3-hydroxybutyryl-CoA epimerase / enoyl-CoA isomerase: fadB.
- Propenoyl-CoA <=> Propanoyl-CoA. Propanoyl-CoA + NADP+ <=> Propenoyl-CoA + NADPH + H+ (R00919, EC 1.3.1.-). Catalysed by acrylyl-CoA reductase (NADPH): yhdH (i14_3691).
- (R)-Methylmalonyl-CoA <=> Succinyl-CoA (R00833, EC 5.4.99.2). Catalysed by methylmalonyl-CoA mutase: i14_3219.
- Acetaldehyde <=> Acetyl-CoA. Acetaldehyde + CoA + NAD+ <=> Acetyl-CoA + NADH + H+ (R00228, EC 1.2.1.10). Catalysed by aldehyde dehydrogenase: eutE (i14_2777); acetaldehyde dehydrogenase / alcohol dehydrogenase: adhE (i14_1537).
- 3-Oxo-OPC8-CoA <=> OPC6-CoA. OPC6-CoA + Acetyl-CoA <=> CoA + 3-Oxo-OPC8-CoA (R07891, EC 2.3.1.16). Catalysed by acetyl-CoA acyltransferase: fadI, fadA.
- 3-Oxo-OPC6-CoA <=> OPC4-CoA. OPC4-CoA + Acetyl-CoA <=> CoA + 3-Oxo-OPC6-CoA (R07895, EC 2.3.1.16). Catalysed by acetyl-CoA acyltransferase: fadI, fadA.
- 3-Oxo-OPC4-CoA <=> (+)-7-Isojasmonic acid CoA. (+)-7-Isojasmonic acid CoA + Acetyl-CoA <=> CoA + 3-Oxo-OPC4-CoA (R07899, EC 2.3.1.16). Catalysed by acetyl-CoA acyltransferase: fadI, fadA.
- 2-Oxoglutarate <=> L-Glutamate. L-Glutamate + NADP+ + H2O <=> 2-Oxoglutarate + Ammonia + NADPH + H+ (R00248, EC 1.4.1.13, 1.4.1.4). Catalysed by glutamate dehydrogenase (NADP+): gdhA (i14_1981); glutamate synthase (NADPH) large chain: gltB (i14_3657); glutamate synthase (NADPH) small chain: gltD (i14_3658).
- 5'-Methylthioadenosine <=> 5-Methylthio-D-ribose. 5'-Methylthioadenosine + H2O <=> Adenine + 5-Methylthio-D-ribose (R01401, EC 3.2.2.9). Catalysed by adenosylhomocysteine nucleosidase: pfs.
- 5'-Methylthioadenosine <=> S-Methyl-5-thio-D-ribose 1-phosphate. 5'-Methylthioadenosine + Orthophosphate <=> Adenine + S-Methyl-5-thio-D-ribose 1-phosphate (R01402, EC 2.4.2.28). Catalysed by purine-nucleoside/S-methyl-5'-thioadenosine phosphorylase / adenosine deaminase: yfiH.
- 4-Methylthio-2-oxobutanoic acid <=> L-Methionine. 4-Methylthio-2-oxobutanoic acid + L-Glutamate <=> L-Methionine + 2-Oxoglutarate (R07396, EC 2.6.1.57). Catalysed by aromatic-amino-acid transaminase: tyrB.
- trans-Anhydromevalonate 5-phosphate <=> Isopentenyl phosphate. trans-Anhydromevalonate 5-phosphate <=> Isopentenyl phosphate + CO2 (R12895, EC 4.1.1.126). Catalysed by flavin prenyltransferase: ubiX.
- L-Lysine <=> D-Lysine (R00460, EC 5.1.1.10). Catalysed by amino-acid racemase: ygeA (i14_3156).
- 2-Oxoadipate <=> (R)-2-Hydroxyglutarate. 2-Oxoadipate + Oxygen <=> (R)-2-Hydroxyglutarate + CO2 (R13011, EC 1.13.11.93). Catalysed by 2-oxoadipate dioxygenase/decarboxylase: ydcJ (i14_1672).
- (R)-2-Hydroxyglutarate <=> 2-Oxoglutarate (R13036, EC 1.1.-.-). Catalysed by (R)-2-hydroxyglutarate dehydrogenase: ydiJ (i14_1904).
- Hydroxypyruvate <=> D-Glycerate. D-Glycerate + NAD+ <=> Hydroxypyruvate + NADH + H+ (R01388, EC 1.1.1.81). Catalysed by glyoxylate/hydroxypyruvate/2-ketogluconate reductase: yiaE (i14_4039); glyoxylate/hydroxypyruvate reductase: ycdW (i14_1181).
- D-Glycerate <=> 2-Phospho-D-glycerate. D-Glycerate + ATP <=> 2-Phospho-D-glycerate + ADP (R08572, EC 2.7.1.165). Catalysed by glycerate 2-kinase: ybbZ (i14_0604), yhaD (i14_3568).
- 2-Phosphoglycolate <=> Glycolate. 2-Phosphoglycolate + H2O <=> Glycolate + Orthophosphate (R01334, EC 3.1.3.18). Catalysed by phosphoglycolate phosphatase: gph (i14_3827).
- Glycolate + Oxygen <=> Glyoxylate + Hydrogen peroxide (R00475, EC 1.1.3.15). Catalysed by glycolate dehydrogenase FAD-linked subunit: glcD (i14_3400); glycolate dehydrogenase FAD-binding subunit: glcE (i14_3399); glycolate dehydrogenase iron-sulfur subunit: pir (i14_3398).
- Hydroxypyruvate <=> D-Glycerate. D-Glycerate + NADP+ <=> Hydroxypyruvate + NADPH + H+ (R01392, EC 1.1.1.79, 1.1.1.81). Catalysed by glyoxylate/hydroxypyruvate/2-ketogluconate reductase: yiaE; glyoxylate/hydroxypyruvate reductase: ycdW.
- Uridine <=> alpha-D-Ribose 1-phosphate. Uridine + Orthophosphate <=> Uracil + alpha-D-Ribose 1-phosphate (R01876, EC 2.4.2.2, 2.4.2.3). Catalysed by uridine phosphorylase: udp (i14_4367); purine/pyrimidine-nucleoside phosphorylase: yaiE.
- D-Ribulose 1-phosphate <=> Glycerone phosphate. D-Ribulose 1-phosphate <=> Glycerone phosphate + Glycolaldehyde (R12696, EC 4.1.2.17). Catalysed by L-fuculose-phosphate aldolase: fucA (i14_3092).
- beta-D-Glucuronoside <=> D-Glucuronate. H2O + beta-D-Glucuronoside <=> D-Glucuronate + Alcohol (R01478, EC 3.2.1.31). Catalysed by beta-glucuronidase: uidA (i14_1829).
- Xylitol <=> D-Xylulose. Xylitol + NAD+ <=> D-Xylulose + NADH + H+ (R01896, EC 1.1.1.14). Catalysed by L-iditol 2-dehydrogenase: ydjJ (i14_1997).
- D-Xylulose <=> D-Xylulose 5-phosphate. ATP + D-Xylulose <=> ADP + D-Xylulose 5-phosphate (R01639, EC 2.7.1.17). Catalysed by xylulokinase: xylB (i14_4051).
- (GlcA)2 (GlcNAc)1 (S)1 <=> (GlcA)1 (GlcNAc)1 (S)1. G13040 + H2O <=> G09660 + D-Glucuronate (R07818, EC 3.2.1.31). Catalysed by beta-glucuronidase: uidA.
- 5-Carboxy-2-pentenoyl-CoA <=> (3S)-3-Hydroxyadipyl-CoA. 5-Carboxy-2-pentenoyl-CoA + H2O <=> (3S)-3-Hydroxyadipyl-CoA (R06942, EC 4.2.1.17). Catalysed by 3-hydroxyacyl-CoA dehydrogenase / enoyl-CoA hydratase / 3-hydroxybutyryl-CoA epimerase: fadJ; 3-hydroxyacyl-CoA dehydrogenase / enoyl-CoA hydratase / 3-hydroxybutyryl-CoA epimerase / enoyl-CoA isomerase: fadB.
- (3S)-3-Hydroxyadipyl-CoA <=> 3-Oxoadipyl-CoA. (3S)-3-Hydroxyadipyl-CoA + NAD+ <=> 3-Oxoadipyl-CoA + NADH + H+ (R06941, EC 1.1.1.35). Catalysed by 3-hydroxyacyl-CoA dehydrogenase / enoyl-CoA hydratase / 3-hydroxybutyryl-CoA epimerase: fadJ; 3-hydroxyacyl-CoA dehydrogenase / enoyl-CoA hydratase / 3-hydroxybutyryl-CoA epimerase / enoyl-CoA isomerase: fadB.
- 3-Oxoadipyl-CoA <=> Succinyl-CoA. Succinyl-CoA + Acetyl-CoA <=> CoA + 3-Oxoadipyl-CoA (R00829, EC 2.3.1.16). Catalysed by acetyl-CoA acyltransferase: fadI, fadA.
- 3,4-Dihydroxy-L-phenylalanine <=> 4,5-seco-Dopa. 3,4-Dihydroxy-L-phenylalanine + Oxygen <=> 4,5-seco-Dopa (R08836, EC 1.13.11.-). Catalysed by 4,5-DOPA dioxygenase extradiol: ygiD (i14_3482).
- Coproporphyrin III <=> Fe-coproporphyrin III. Fe-coproporphyrin III + 2 H+ <=> Coproporphyrin III + Fe2+ (R11329, EC 4.99.1.9). Catalysed by protoporphyrin/coproporphyrin ferrochelatase: hemH.
- L-Leucine <=> 4-Methyl-2-oxopentanoate. L-Leucine + 2-Oxoglutarate <=> 4-Methyl-2-oxopentanoate + L-Glutamate (R01090, EC 2.6.1.42). Catalysed by branched-chain amino acid aminotransferase: ilvE.
- Oxaloacetate <=> L-Aspartate. L-Aspartate + 2-Oxoglutarate <=> Oxaloacetate + L-Glutamate (R00355, EC 2.6.1.1). Catalysed by aspartate aminotransferase: aspC.
- Pyruvate <=> L-Alanine. L-Alanine + 2-Oxoglutarate <=> Pyruvate + L-Glutamate (R00258, EC 2.6.1.2). Catalysed by alanine-synthesizing transaminase: i14_2630.
- N-Acetyl-L-citrulline <=> L-Citrulline. N-Acetyl-L-citrulline + H2O <=> Acetate + L-Citrulline (R09107, EC 3.5.1.16). Catalysed by acetylornithine deacetylase: argE.
- Anthraniloyl-CoA <=> 2-Methylquinolin-4-ol. Anthraniloyl-CoA + 2 Malonyl-CoA <=> 2-Methylquinolin-4-ol + 3 CO2 + 3 CoA (R12049, EC 2.3.1.-). Catalysed by acyl carrier protein: i14_1092, i14_1093, acpP (i14_1248), i14_3405.
- Indoleglycerol phosphate <=> Indole. Indoleglycerol phosphate <=> Indole + D-Glyceraldehyde 3-phosphate (R02340, EC 4.2.1.20). Catalysed by tryptophan synthase alpha chain: trpA; tryptophan synthase beta chain: trpB.
- Acetate <=> Acetyl-CoA. ATP + Acetate + CoA <=> AMP + Diphosphate + Acetyl-CoA (R00235, EC 6.2.1.1). Catalysed by acetyl-CoA synthetase: acs (i14_4648).
- 5,10-Methylenetetrahydrofolate <=> 5-Methyltetrahydrofolate. 5-Methyltetrahydrofolate + NAD+ <=> 5,10-Methylenetetrahydrofolate + NADH + H+ (R07168, EC 1.5.1.54). Catalysed by methylenetetrahydrofolate reductase (NADH): metF (i14_4491).
- Thiamin monophosphate <=> Thiamine. Thiamin monophosphate + H2O <=> Thiamine + Orthophosphate (R02135, EC 3.1.3.1, 3.1.3.100). Catalysed by alkaline phosphatase: phoA; ribosome biogenesis GTPase / thiamine phosphate phosphatase: yjeQ (i14_4756).
- 5-Hydroxyisourate <=> 5-Hydroxy-2-oxo-4-ureido-2,5-dihydro-1H-imidazole-5-carboxylate. 5-Hydroxyisourate + H2O <=> 5-Hydroxy-2-oxo-4-ureido-2,5-dihydro-1H-imidazole-5-carboxylate (R06601, EC 3.5.2.17). Catalysed by 5-hydroxyisourate hydrolase: i14_2201.
- (S)-Allantoin <=> Allantoate. (S)-Allantoin + H2O <=> Allantoate (R02425, EC 3.5.2.5). Catalysed by allantoinase: ybbX (i14_0602).
- L-Threonine <=> 2-Oxobutanoate. L-Threonine <=> 2-Oxobutanoate + Ammonia (R00996, EC 4.3.1.19). Catalysed by threonine dehydratase: tdcB (i14_3563), ilvA (i14_4285).
- 7,8-Dihydroneopterin 3'-triphosphate <=> 6-Pyruvoyltetrahydropterin. 7,8-Dihydroneopterin 3'-triphosphate <=> 6-Pyruvoyltetrahydropterin + Triphosphate (R04286, EC 4.2.3.12). Catalysed by 6-pyruvoyltetrahydropterin/6-carboxytetrahydropterin synthase: ygcM.
- N-Acetyl-D-mannosamine <=> N-Acetyl-D-mannosamine 6-phosphate. ATP + N-Acetyl-D-mannosamine <=> ADP + N-Acetyl-D-mannosamine 6-phosphate (R02705, EC 2.7.1.60). Catalysed by N-acylmannosamine kinase: i14_3333, i14_3660.
- Ammonia <=> L-Glutamine. ATP + L-Glutamate + Ammonia <=> ADP + Orthophosphate + L-Glutamine (R00253, EC 6.3.1.2). Catalysed by glutamine synthetase: glnA (i14_4412).
- (2R)-3-Sulfolactate <=> 3-Sulfopyruvate. (2R)-3-Sulfolactate + NAD+ <=> 3-Sulfopyruvate + NADH + H+ (R07136, EC 1.1.1.37). Catalysed by malate dehydrogenase: mdh.
- O-Phospho-L-homoserine <=> L-Threonine. O-Phospho-L-homoserine + H2O <=> L-Threonine + Orthophosphate (R01466, EC 4.2.3.1). Catalysed by threonine synthase: thrC (i14_0003).
- Palmitoyl-CoA <=> 3-Dehydrosphinganine. Palmitoyl-CoA + L-Serine <=> 3-Dehydrosphinganine + CoA + CO2 (R01281, EC 2.3.1.50). Catalysed by serine palmitoyltransferase: i14_3406.
- Reduced FMN <=> FMN. Reduced FMN + NAD+ <=> FMN + NADH + H+ (R05705, EC 1.5.1.41). Catalysed by NAD(P)H-flavin reductase: fre (i14_4385).
- 1-Dephospho-KDO2-lipid A <=> 1-PEtN-KDO2-lipid A. Phosphatidylethanolamine + 1-Dephospho-KDO2-lipid A <=> Diacylglycerol + 1-PEtN-KDO2-lipid A (R12202, EC 2.7.8.43). Catalysed by lipid A ethanolaminephosphotransferase: yjdB (i14_4704).
- L-Serine <=> Pyruvate. L-Serine <=> Pyruvate + Ammonia (R00220, EC 4.3.1.17, 4.3.1.19). Catalysed by L-serine dehydratase: sdaA (i14_2039), sdaB (i14_3089), i14_3558; threonine dehydratase: tdcB, ilvA.
- 8-Amino-7-(carboxyamino)nonanoate <=> Dethiobiotin. 8-Amino-7-(carboxyamino)nonanoate + ATP <=> Dethiobiotin + ADP + Orthophosphate (R12934, EC 6.3.3.3). Catalysed by dethiobiotin synthetase: bioD.
- Decaprenol phosphate + UDP-N-acetyl-D-glucosamine <=> GlcNAc-pyrophosphoryldecaprenol. UDP-N-acetyl-D-glucosamine + Decaprenol phosphate <=> UMP + GlcNAc-pyrophosphoryldecaprenol (R12075, EC 2.7.8.35). Catalysed by UDP-GlcNAc:undecaprenyl-phosphate/decaprenyl-phosphate GlcNAc-1-phosphate transferase: rfe (i14_4297).
- S-Adenosyl-L-methionine <=> S-Adenosyl-L-homocysteine. S-Adenosyl-L-methionine + DNA cytosine <=> S-Adenosyl-L-homocysteine + 5-Methylcytosine in DNA (R04858, EC 2.1.1.37). Catalysed by DNA (cytosine-5)-methyltransferase 1: dcm (i14_2193).
- 1D-myo-Inositol 3-phosphate <=> myo-Inositol. 1D-myo-Inositol 3-phosphate + H2O <=> myo-Inositol + Orthophosphate (R01187, EC 3.1.3.25). Catalysed by myo-inositol-1(or 4)-monophosphatase: suhB (i14_2854).
- D-arabino-Hex-3-ulose 6-phosphate <=> D-Fructose 6-phosphate (R05339, EC 5.3.1.27). Catalysed by 6-phospho-3-hexuloisomerase: i14_4352.
- 6-Phospho-D-gluconate <=> 2-Dehydro-3-deoxy-6-phospho-D-gluconate. 6-Phospho-D-gluconate <=> 2-Dehydro-3-deoxy-6-phospho-D-gluconate + H2O (R02036, EC 4.2.1.12). Catalysed by phosphogluconate dehydratase: edd (i14_2080).
- (S)-Malate <=> Pyruvate + CO2. (S)-Malate + NADP+ <=> Pyruvate + CO2 + NADPH + H+ (R00216, EC 1.1.1.40). Catalysed by malate dehydrogenase (oxaloacetate-decarboxylating)(NADP+): i14_2785.
- sn-Glycerol 3-phosphate <=> 1-Acyl-sn-glycerol 3-phosphate. sn-Glycerol 3-phosphate + Acyl-CoA <=> 1-Acyl-sn-glycerol 3-phosphate + CoA (R00851, EC 2.3.1.15). Catalysed by glycerol-3-phosphate O-acyltransferase: plsB (i14_4596).
- 1-Acyl-sn-glycerol 3-phosphate <=> Phosphatidate. Phosphatidate + CoA <=> 1-Acyl-sn-glycerol 3-phosphate + Acyl-CoA (R02241, EC 2.3.1.51). Catalysed by 1-acyl-sn-glycerol-3-phosphate acyltransferase: plsC (i14_3450).
- (S)-1-Pyrroline-5-carboxylate <=> L-Proline. L-Proline + NAD+ <=> (S)-1-Pyrroline-5-carboxylate + NADH + H+ (R01248, EC 1.5.1.2). Catalysed by pyrroline-5-carboxylate reductase: proC.
- 1,6-Anhydro-N-acetyl-beta-muramate <=> N-Acetylmuramic acid 6-phosphate. ATP + 1,6-Anhydro-N-acetyl-beta-muramate + H2O <=> ADP + N-Acetylmuramic acid 6-phosphate (R12755, EC 2.7.1.170). Catalysed by anhydro-N-acetylmuramic acid kinase: anmK (i14_1854).
- Prephenate <=> L-Arogenate. Oxaloacetate + L-Arogenate <=> L-Aspartate + Prephenate (R01731, EC 2.6.1.57). Catalysed by aromatic-amino-acid transaminase: tyrB.
- alpha-D-Glucose 6-phosphate <=> D-Glucose 1-phosphate. D-Glucose 1-phosphate <=> alpha-D-Glucose 6-phosphate (R00959, EC 5.4.2.2). Catalysed by phosphoglucomutase: pgm.
- Pectin <=> Pectate. Pectin + n H2O <=> n Methanol + Pectate (R02362, EC 3.1.1.11). Catalysed by pectinesterase: ybhC (i14_0816).
- L-Ornithine <=> D-Ornithine (R00672, EC 5.1.1.10). Catalysed by amino-acid racemase: ygeA.
- L-Arogenate <=> L-Phenylalanine. L-Arogenate <=> L-Phenylalanine + H2O + CO2 (R00691, EC 4.2.1.51). Catalysed by chorismate mutase / prephenate dehydratase: pheA.
- N-Acetyl-D-glucosamine <=> N-Acetyl-D-glucosamine 6-phosphate. ATP + N-Acetyl-D-glucosamine <=> ADP + N-Acetyl-D-glucosamine 6-phosphate (R01201, EC 2.7.1.59). Catalysed by N-acetylglucosamine kinase: ycfX (i14_1275).
- L-Ornithine <=> Putrescine. L-Ornithine <=> Putrescine + CO2 (R00670, EC 4.1.1.17). Catalysed by ornithine decarboxylase: speF (i14_0746), speC (i14_3270).
- Hexadecanoic acid <=> Palmitoyl-CoA. ATP + Hexadecanoic acid + CoA <=> AMP + Palmitoyl-CoA + Diphosphate (R01280, EC 6.2.1.3). Catalysed by long-chain-fatty-acid---CoA ligase: fadD (i14_2029).
- Ubiquinone + NADH + H+ => Ubiquinol + NAD+. Ubiquinone + NADH + H+ + 4 H+ <=> Ubiquinol + NAD+ + 4 H+ (R11945, EC 7.1.1.2). Catalysed by NADH-quinone oxidoreductase subunit A: nuoA (i14_2627); NADH-quinone oxidoreductase subunit B: nuoB (i14_2626); NADH-quinone oxidoreductase subunit E: nuoE (i14_2624); NADH-quinone oxidoreductase subunit F: nuoF (i14_2623); NADH-quinone oxidoreductase subunit G: nuoG (i14_2622); NADH-quinone oxidoreductase subunit H: nuoH (i14_2621); NADH-quinone oxidoreductase subunit I: nuoI (i14_2620); NADH-quinone oxidoreductase subunit J: nuoJ (i14_2619); NADH-quinone oxidoreductase subunit K: nuoK (i14_2618); NADH-quinone oxidoreductase subunit L: nuoL (i14_2617); NADH-quinone oxidoreductase subunit M: nuoM (i14_2616); NADH-quinone oxidoreductase subunit N: nuoN (i14_2615); NADH-quinone oxidoreductase subunit C/D: nuoC (i14_2625).
- D-Ribose 5-phosphate <=> 5-Phospho-alpha-D-ribose 1-diphosphate. ATP + D-Ribose 5-phosphate <=> AMP + 5-Phospho-alpha-D-ribose 1-diphosphate (R01049, EC 2.7.6.1). Catalysed by ribose-phosphate pyrophosphokinase: prsA (i14_1495).
- 2-Oxoadipate <=> Glutaryl-CoA. 2-Oxoadipate + CoA + NAD+ <=> Glutaryl-CoA + CO2 + NADH + H+ (R01933, EC 1.2.1.-). Catalysed by dihydrolipoyl dehydrogenase: lpdA, i14_4620; 2-oxoglutarate dehydrogenase E2 component (dihydrolipoamide succinyltransferase): sucB, i14_4619.
- Malonyl-[acyl-carrier protein] + Hexadecanoyl-[acp] <=> 3-Oxostearoyl-[acp]. Hexadecanoyl-[acp] + Malonyl-[acyl-carrier protein] <=> 3-Oxostearoyl-[acp] + Acyl-carrier protein + CO2 (R07762, EC 2.3.1.179, 2.3.1.41). Catalysed by 3-oxoacyl-[acyl-carrier-protein] synthase I: i14_1082, fabB; 3-oxoacyl-[acyl-carrier-protein] synthase II: i14_1079, fabF.
- 3-Oxostearoyl-[acp] <=> (3R)-3-Hydroxyoctadecanoyl-[acyl-carrier protein]. 3-Oxostearoyl-[acp] + NADPH + H+ <=> (3R)-3-Hydroxyoctadecanoyl-[acyl-carrier protein] + NADP+ (R07763, EC 1.1.1.100). Catalysed by 3-oxoacyl-[acyl-carrier protein] reductase: fabG, i14_1247.
- (3R)-3-Hydroxyoctadecanoyl-[acyl-carrier protein] <=> (2E)-Octadecenoyl-[acp]. (3R)-3-Hydroxyoctadecanoyl-[acyl-carrier protein] <=> (2E)-Octadecenoyl-[acp] + H2O (R07764, EC 2.3.1.-, 4.2.1.-). Catalysed by 3-hydroxyacyl-[acyl-carrier-protein] dehydratase: fabZ.
- (2E)-Octadecenoyl-[acp] <=> Octadecanoyl-[acyl-carrier protein]. (2E)-Octadecenoyl-[acp] + NADH + H+ <=> Octadecanoyl-[acyl-carrier protein] + NAD+ (R07765, EC 1.3.1.9). Catalysed by enoyl-[acyl-carrier protein] reductase I: fabI.
- Octanoic acid <=> [Lipoyl-carrier protein E2]-N6-octanoyl-L-lysine. ATP + Octanoic acid + Lipoyl-carrier protein E2 <=> [Lipoyl-carrier protein E2]-N6-octanoyl-L-lysine + AMP + Diphosphate (R12429, EC 6.3.1.20). Catalysed by lipoate---protein ligase: lplA (i14_4983).
- Retinol <=> Retinal. Retinol + NAD+ <=> Retinal + NADH + H+ (R02124, EC 1.1.1.1). Catalysed by S-(hydroxymethyl)glutathione dehydrogenase / alcohol dehydrogenase: adhC (i14_0447); alcohol dehydrogenase, propanol-preferring: adhP (i14_1734).
- CoA <=> Acyl-carrier protein. CoA + Apo-[acyl-carrier protein] <=> Adenosine 3',5'-bisphosphate + Acyl-carrier protein (R01625, EC 2.7.8.7, 2.7.8.-). Catalysed by holo-[acyl-carrier protein] synthase: acpS (i14_2882); enterobactin synthetase component D / holo-[acyl-carrier protein] synthase: entD (i14_0643); 4'-phosphopantetheinyl transferase: i14_2280, yhhU (i14_3938).
- Acyl-carrier protein <=> Pantetheine 4'-phosphate. Acyl-carrier protein + H2O <=> Pantetheine 4'-phosphate + Apo-[acyl-carrier protein] (R01623, EC 3.1.4.14). Catalysed by acyl carrier protein phosphodiesterase: yajB (i14_0496).
- Pantetheine 4'-phosphate <=> Dephospho-CoA. Dephospho-CoA + H2O <=> Pantetheine 4'-phosphate + AMP (R03036, EC 3.6.1.9). Catalysed by nucleoside triphosphate diphosphatase: mazG (i14_3071).
- Butanoyl-CoA <=> Acetoacetyl-CoA. Butanoyl-CoA + Acetoacetate <=> Butanoic acid + Acetoacetyl-CoA (R01365, EC 2.8.3.9). Catalysed by acetate CoA/acetoacetate CoA-transferase alpha subunit: atoD (i14_2562); acetate CoA/acetoacetate CoA-transferase beta subunit: atoA (i14_2563).
- Acetoacetyl-CoA <=> Acetoacetate. Acetoacetyl-CoA + Acetate <=> Acetoacetate + Acetyl-CoA (R01359, EC 2.8.3.8). Catalysed by acetate CoA/acetoacetate CoA-transferase alpha subunit: atoD; acetate CoA/acetoacetate CoA-transferase beta subunit: atoA; acetate CoA-transferase: ydiF (i14_1911).
- (S)-3-Hydroxybutanoyl-CoA <=> (R)-3-Hydroxybutanoyl-CoA (R03276, EC 5.1.2.3). Catalysed by 3-hydroxyacyl-CoA dehydrogenase / enoyl-CoA hydratase / 3-hydroxybutyryl-CoA epimerase: fadJ; 3-hydroxyacyl-CoA dehydrogenase / enoyl-CoA hydratase / 3-hydroxybutyryl-CoA epimerase / enoyl-CoA isomerase: fadB.
- 3-Oxopropanoate <=> beta-Alanine. beta-Alanine + 2-Oxoglutarate <=> 3-Oxopropanoate + L-Glutamate (R00908, EC 2.6.1.19). Catalysed by 4-aminobutyrate aminotransferase / (S)-3-amino-2-methylpropionate transaminase / 5-aminovalerate transaminase: gabT.
- Propanoyl-CoA <=> Propanoyl phosphate. Propanoyl-CoA + Orthophosphate <=> Propanoyl phosphate + CoA (R00921, EC 2.3.1.8). Catalysed by phosphate acetyltransferase: pta.
- Propanoyl-CoA <=> 2-Methylacetoacetyl-CoA. Propanoyl-CoA + Acetyl-CoA <=> CoA + 2-Methylacetoacetyl-CoA (R00927, EC 2.3.1.16). Catalysed by acetyl-CoA acyltransferase: fadI, fadA.
- 2,5-Dichloro-4-oxohex-2-enedioate <=> 2,5-Dichloro-carboxymethylenebut-2-en-4-olide. 2,5-Dichloro-carboxymethylenebut-2-en-4-olide + H2O <=> 2,5-Dichloro-4-oxohex-2-enedioate (R06835, EC 3.1.1.45). Catalysed by carboxymethylenebutenolidase: i14_3428, i14_4366.
- Fumarate <=> L-Aspartate. L-Aspartate <=> Fumarate + Ammonia (R00490, EC 4.3.1.1). Catalysed by aspartate ammonia-lyase: aspA (i14_4732).
- L-Glutamate <=> L-Glutamine. L-Glutamine + H2O <=> L-Glutamate + Ammonia (R00256, EC 3.5.1.2, 6.3.5.5). Catalysed by glutaminase: ybaS (i14_0581), yneH (i14_1768); carbamoyl-phosphate synthase large subunit: carB; carbamoyl-phosphate synthase small subunit: carA.
